Steroid metabolism in Homo sapiens
Subsystem of blankName (saracardoso/Metabolic_Models), a genome-scale metabolic model of Homo sapiens. It holds 73 reactions and 92 genes.

1. MAR01644, EC 4.2.1.107
   3alpha,7alpha,12alpha-trihydroxy-5beta-cholest-24-enoyl-CoA + H2O => (24R,25R)3alpha,7alpha,12alpha,24-tetrahydroxy-5beta-cholestanoyl-CoA  (mitochondria)
   Genes: ACAA1 and EHHADH and HSD17B4
   Evidence: PMID 10709654

2. MAR01651, EC 1.1.1.35, 1.1.1.211
   (24R,25R)3alpha,7alpha,12alpha,24-tetrahydroxy-5beta-cholestanoyl-CoA + NAD+ <=> 3alpha,7alpha,12alpha-trihydroxy-5beta-24-oxocholestanoyl-CoA + H+ + NADH  (mitochondria)
   Genes: HSD17B10 and HADHA and HADH
   Evidence: PMID 10709654

3. MAR01920, EC 3.1.6.2
   cholesterol-sulfate + H2O => cholesterol + H+ + sulfate  (cytosol)
   Genes: STS
   Evidence: PMID 1606923, 10049998

4. MAR01924
   cholesterol + STAR => cholesterol-STAR  (cytosol)
   Genes: STARD7 or STARD8 or STARD13 or STAR or STARD9 or STARD4 or STARD5 or STARD6 or STARD10
   Evidence: PMID 15897605 Closed in the default model.

5. MAR01926
   cholesterol-STAR => cholesterol + STAR  (mitochondria)
   Evidence: PMID 16973755 Closed in the default model.

6. MAR01927, EC 1.14.13.-
   cholesterol + H+ + NADPH + O2 => 22beta-hydroxycholesterol + H2O + NADP+  (mitochondria)
   Genes: COQ6 or CYP2E1 or CYP4V2
   Evidence: PMID 9578606, 3024157

7. MAR01928, EC 1.14.15.16
   22beta-hydroxycholesterol + H+ + NADPH + O2 => 20alpha,22beta dihydroxycholesterol + H2O + NADP+  (mitochondria)
   Genes: CYP11A1
   Evidence: PMID 3024157, 9578606

8. MAR01929, EC 1.14.15.16
   20alpha,22beta dihydroxycholesterol + H+ + NADPH + O2 => 2 H2O + isocaproic-aldehyde + NADP+ + pregnenolone  (mitochondria)
   Genes: CYP11A1
   Evidence: PMID 9578606, 3024157

9. MAR07935, EC 1.14.15.6
   cholesterol + H+ + NADPH + 2 O2 => 2 H2O + isocaproic-aldehyde + NADP+ + pregnenolone  (mitochondria)
   Genes: CYP11A1

10. Formation of 21-hydroxypregnenolone (MAR01940), EC 1.14.99.10
   H+ + NADPH + O2 + pregnenolone => 21-hydroxypregnenolone + H2O + NADP+  (cytosol)
   Genes: CYP21A2 Closed in the default model.

11. Formation of 11-deoxycorticosterone (MAR01941), EC 1.1.1.145, 5.3.3.1
   21-hydroxypregnenolone + NAD+ => 11-deoxycorticosterone + H+ + NADH  (cytosol)
   Genes: HSD3B1 or HSD3B2 Closed in the default model.

12. MAR01948, EC 1.14.99.10
   17alpha-hydroxypregnenolone + H+ + NADPH + O2 => 17alpha,21-dihydroxypregnenolone + H2O + NADP+  (cytosol)
   Genes: CYP21A2 Closed in the default model.

13. MAR01949, EC 1.1.1.145, 5.3.3.1
   17alpha,21-dihydroxypregnenolone + NAD+ => 11-deoxycortisol + H+ + NADH  (cytosol)
   Genes: HSD3B1 or HSD3B2 Closed in the default model.

14. MAR01990, EC 1.14.99.10
   cortisol + H2O + NADP+ => 21-deoxycortisol + H+ + NADPH + O2  (cytosol)
   Genes: CYP21A2 Closed in the default model.

15. MAR01991, EC 1.14.99.9
   21-deoxycortisol + H2O + NADP+ => 11beta-hydroxyprogesterone + H+ + NADPH + O2  (cytosol)
   Genes: CYP17A1 Closed in the default model.

16. MAR01992, EC 1.14.99.10
   11beta-hydroxyprogesterone + H+ + NADPH + O2 => corticosterone + H2O + NADP+  (cytosol)
   Genes: CYP21A2

17. MAR02003, EC 1.1.1.213
   3alpha-hydroxy-5alpha-pregnan-20-one + NADP+ <=> 5alpha-pregnane-3,20-dione + H+ + NADPH  (cytosol)
   Genes: AKR1C2 or AKR1C1 or AKR1C3 or AKR1C4

18. MAR02002, EC 1.3.1.30
   5alpha-pregnane-3,20-dione + NADP+ <=> H+ + NADPH + progesterone  (cytosol)
   Genes: SRD5A3 or SRD5A1 or SRD5A2

19. MAR01993, EC 1.14.15.4
   H+ + NADPH + O2 + progesterone => 11beta-hydroxyprogesterone + H2O + NADP+  (cytosol)
   Genes: CYP11B1 or CYP11B2

20. MAR02007, EC 1.14.99.10
   H+ + NADPH + O2 + progesterone => 11-deoxycorticosterone + H2O + NADP+  (cytosol)
   Genes: CYP21A2
   Evidence: PMID 3487786, 3038528

21. MAR07976
   H+ + NADPH + progesterone => 20alpha-hydroxy-4-pregnen-3-one + NADP+  (cytosol)
   Genes: AKR1C1

22. MAR10066
   20alpha-hydroxy-4-pregnen-3-one + NAD+ => H+ + NADH + progesterone  (cytosol)
   Genes: AKR1C1
   Evidence: PMID 11013348, 6935192, 10557352, 8172618 Closed in the default model.

23. MAR02004, EC 1.1.1.50
   5alpha-pregnane-3,20-dione + H+ + NADH <=> allopregnanolone + NAD+  (cytosol)
   Genes: AKR1C4
   Evidence: PMID 12416991

24. MAR02005, EC 1.14.99.10
   allopregnanolone + H+ + NADH + O2 => 21-hydroxyallopregnanolone + H2O + NAD+  (cytosol)
   Genes: CYP21A2
   Evidence: PMID 12376740

25. MAR02009, EC 1.14.15.4
   11-deoxycorticosterone + H+ + NADPH + O2 => corticosterone + H2O + NADP+  (mitochondria)
   Genes: CYP11B1 or CYP11B2
   Evidence: PMID 2592361, 1741400 Closed in the default model.

26. MAR02010, EC 1.14.15.5
   corticosterone + H+ + NADPH + O2 => 18-hydroxycorticosterone + H2O + NADP+  (mitochondria)
   Genes: CYP11B2
   Evidence: PMID 2592361, 2256920 Closed in the default model.

27. MAR02011, EC 1.14.15.5
   18-hydroxycorticosterone + H+ + NADPH + O2 => aldosterone + 2 H2O + NADP+  (mitochondria)
   Genes: CYP11B2
   Evidence: PMID 2592361, 2256920 Closed in the default model.

28. MAR04766, EC 2.4.1.17
   bilirubin + 2 UDP-glucuronate => bilirubin-bisglucuronoside + 2 UDP  (endoplasmic reticulum)
   Genes: UGT2B10 or UGT2A3 or UGT2B28 or UGT3A1 or UGT2B4 or UGT1A6 or UGT3A2 or UGT2B7 or UGT2A1 or UGT2B15 or UGT2B17 or UGT2B11 or UGT1A5 or UGT1A9 or UGT1A1 or UGT1A8 or UGT1A10 or UGT1A3 or UGT1A7 or UGT1A4
   Evidence: PMID 10575553, 12920162, 16399341 Closed in the default model.

29. MAR06795, EC 1.11.1.8
   2 3,5-diiodo-L-tyrosine + H2O2 => dehydroalanine + 2 H2O + thyroxine  (cytosol)
   Genes: TPO Closed in the default model.

30. MAR06796, EC 1.11.1.8
   3,5-diiodo-L-tyrosine + 3-iodo-L-tyrosine + H2O2 => dehydroalanine + 2 H2O + triiodothyronine  (cytosol)
   Genes: TPO Closed in the default model.

31. MAR07930, EC 5.3.3.1
   NAD+ + pregnenolone => H+ + NADH + progesterone  (cytosol)
   Genes: HSD3B1 or HSD3B2 Closed in the default model.

32. MAR07934, EC 1.14.15.5
   11-deoxycorticosterone + H+ + NADPH + 2 O2 => aldosterone + 2 H2O + NADP+  (mitochondria)
   Genes: CYP11B2

33. MAR07936, EC 1.14.99.9
   17alpha-hydroxypregnenolone + H+ + NADPH + 0.5 O2 => acetaldehyde + dehydroepiandrosterone + H2O + NADP+  (endoplasmic reticulum)
   Genes: CYP17A1 Closed in the default model.

34. MAR07954, EC 5.3.3.1
   dehydroepiandrosterone + NAD+ => 4-androstene-3,17-dione + H+ + NADH  (endoplasmic reticulum)
   Genes: HSD3B1 or HSD3B2 Closed in the default model.

35. MAR07940
   4-androstene-3,17-dione + NADPH + 2 O2 => estrone + formate + 2 H2O + NADP+  (endoplasmic reticulum)
   Genes: CYP3A43 or CYP2D6 or CYP3A5 or CYP2C18 or CYP2E1 or CYP2J2 or CYP19A1 or CYP1B1 or CYP2C9 or CYP2C8 or CYP1A1 or CYP1A2 or CYP4B1 or CYP2U1 or CYP3A4 or CYP3A7 or CYP2S1 or CYP4F11 or CYP4Z1 or CYP4F12 or CYP4X1 or CYP4F8 or CYP2B6 or CYP2F1 or CYP2A13 or CYP2A7 or CYP2A6 or CYP3A7-CYP3A51P Closed in the default model.

36. MAR07962, EC 2.4.1.17
   estrone + UDP-glucuronate => estrone-glucuronide + UDP  (endoplasmic reticulum)
   Genes: UGT1A1 or UGT1A8 or UGT1A10 Closed in the default model.

37. MAR07968, EC 1.1.1.62, 1.1.1.64
   estrone + H+ + NADH => estradiol-17beta + NAD+  (endoplasmic reticulum)
   Genes: HSD17B6 or HSD17B2 or HSD17B1 or HSD17B7 or HSD17B12 or HSD17B11 or HSD17B8 Closed in the default model.

38. MAR07648, EC 2.4.1.17
   estradiol-17beta + UDP-glucuronate => estradiol-17beta 3-glucuronide + UDP  (endoplasmic reticulum)
   Genes: UGT2B10 or UGT2A3 or UGT2B28 or UGT3A1 or UGT2B4 or UGT1A6 or UGT3A2 or UGT2B7 or UGT2A1 or UGT2B15 or UGT2B17 or UGT2B11 or UGT1A5 or UGT1A9 or UGT1A1 or UGT1A8 or UGT1A10 or UGT1A3 or UGT1A7 or UGT1A4

39. ESTRr (MAR11368)
   estradiol-17beta + H+ + NADPH + O2 => estriol + H2O + NADP+  (endoplasmic reticulum)

40. MAR07984, EC 2.4.1.17
   estriol + UDP-glucuronate => 16-glucuronide-estriol + UDP  (endoplasmic reticulum)
   Genes: UGT2B28 or UGT2B4 or UGT1A1 or UGT1A8 or UGT1A10 Closed in the default model.

41. MAR02041, EC 1.1.1.62, 1.1.1.64
   estrone [endoplasmic reticulum] + H+ [cytosol] + NADPH [endoplasmic reticulum] => estradiol-17beta [endoplasmic reticulum] + NADP+ [endoplasmic reticulum]
   Genes: HSD17B6 or HSD17B2 or HSD17B1 or HSD17B7 or HSD17B12 or HSD17B11 or HSD17B8
   Evidence: PMID 19027824 Closed in the default model.

42. Testicular 17-Beta-Hydroxysteroid Dehydrogenase (MAR01459), EC 1.1.1.62
   estrone + H+ + NADPH => estradiol-17beta + NADP+  (endoplasmic reticulum)
   Genes: HSD17B7
   Evidence: PMID 12732193

43. MAR07955, EC 1.1.1.239
   4-androstene-3,17-dione + H+ + NADH => NAD+ + testosterone  (endoplasmic reticulum)
   Genes: HSD17B6 or HSD17B2 or HSD17B8 Closed in the default model.

44. MAR07941
   NADPH + 2 O2 + testosterone => estradiol-17beta + formate + 2 H2O + NADP+  (endoplasmic reticulum)
   Genes: CYP3A43 or CYP2D6 or CYP3A5 or CYP2C18 or CYP2E1 or CYP2J2 or CYP19A1 or CYP1B1 or CYP2C9 or CYP2C8 or CYP1A1 or CYP1A2 or CYP4B1 or CYP2U1 or CYP3A4 or CYP3A7 or CYP2S1 or CYP4F11 or CYP4Z1 or CYP4F12 or CYP4X1 or CYP4F8 or CYP2B6 or CYP2F1 or CYP2A13 or CYP2A7 or CYP2A6 or CYP3A7-CYP3A51P Closed in the default model.

45. MAR07957, EC 1.14.14.1
   H+ + NADPH + O2 + testosterone => 19-hydroxytestosterone + H2O + NADP+  (endoplasmic reticulum)
   Genes: CYP3A43 or CYP2D6 or CYP3A5 or CYP2C18 or CYP2E1 or CYP2J2 or CYP19A1 or CYP1B1 or CYP2C9 or CYP2C8 or CYP1A1 or CYP1A2 or CYP4B1 or CYP2U1 or CYP3A4 or CYP3A7 or CYP2C19 or CYP2S1 or CYP4F11 or CYP4Z1 or CYP4F12 or CYP4X1 or CYP4F8 or CYP2B6 or CYP2F1 or CYP2A13 or CYP2A7 or CYP2A6 or CYP3A7-CYP3A51P Closed in the default model.

46. MAR07958, EC 1.14.14.1
   H+ + NADPH + O2 + testosterone => 6beta-hydroxytestosterone + H2O + NADP+  (endoplasmic reticulum)
   Genes: CYP3A7 or CYP3A7-CYP3A51P Closed in the default model.

47. MAR07959, EC 2.4.1.17
   testosterone + UDP-glucuronate => testosterone glucuronide + UDP  (endoplasmic reticulum)
   Genes: UGT2B28 or UGT2B7 or UGT2B17 or UGT1A1 or UGT1A8 or UGT1A10 Closed in the default model.

48. MAR07939, EC 5.3.3.1
   17alpha-hydroxypregnenolone + NAD+ => 17alpha-hydroxyprogesterone + H+ + NADH  (endoplasmic reticulum)
   Genes: HSD3B1 or HSD3B2 Closed in the default model.

49. MAR07928, EC 1.14.99.10
   17alpha-hydroxyprogesterone + H+ + NADPH + O2 => 11-deoxycortisol + H2O + NADP+  (endoplasmic reticulum)
   Genes: CYP21A2

50. MAR07938, EC 1.14.99.9
   17alpha-hydroxyprogesterone + H+ + NADPH + 0.5 O2 => 4-androstene-3,17-dione + acetaldehyde + H2O + NADP+  (endoplasmic reticulum)
   Genes: CYP17A1 Closed in the default model.

51. MAR07942, EC 1.1.1.146
   cortisone + H+ + NADPH => cortisol + NADP+  (endoplasmic reticulum)
   Genes: HSD11B1 Closed in the default model.

52. RE2768R (MAR03257), EC 2.3.1.65
   cortisol + H+ + NADPH => 11beta-hydroxyandrost-4-ene-3,17-dione + acetaldehyde + H2O + NADP+  (endoplasmic reticulum)
   Genes: CYP17A1
   Evidence: PMID 10049998

53. MAR07943, EC 1.1.1.-
   cortisone + H+ + NADH => cortisol + NAD+  (endoplasmic reticulum)
   Genes: HSD11B2 Closed in the default model.

54. MAR07945, EC 3.1.6.2
   estrone 3-sulfate + H2O => estrone + H+ + sulfate  (endoplasmic reticulum)
   Genes: STS Closed in the default model.

55. MAR07948, EC 3.1.6.2
   H2O + pregnenolone sulfate => H+ + pregnenolone + sulfate  (endoplasmic reticulum)
   Genes: STS Closed in the default model.

56. MAR07931, EC 5.3.3.1
   NAD+ + pregnenolone => H+ + NADH + progesterone  (endoplasmic reticulum)
   Genes: HSD3B1 or HSD3B2 Closed in the default model.

57. MAR07932, EC 1.14.99.10
   H+ + NADPH + O2 + progesterone => 11-deoxycorticosterone + H2O + NADP+  (endoplasmic reticulum)
   Genes: CYP21A2 Closed in the default model.

58. MAR07937, EC 1.14.99.9
   H+ + NADPH + O2 + progesterone => 17alpha-hydroxyprogesterone + H2O + NADP+  (endoplasmic reticulum)
   Genes: CYP17A1 Closed in the default model.

59. MAR07950, EC 3.1.6.2
   cholesterol-sulfate + H2O => cholesterol + H+ + sulfate  (endoplasmic reticulum)
   Genes: STS Closed in the default model.

60. MAR07952, EC 3.1.6.2
   dehydroepiandrosterone sulfate + H2O => dehydroepiandrosterone + H+ + sulfate  (endoplasmic reticulum)
   Genes: STS Closed in the default model.

61. MAR07965, EC 2.4.1.17
   androsterone + UDP-glucuronate => androsterone-glucuronide + UDP  (endoplasmic reticulum)
   Genes: UGT2B28 or UGT2B7 or UGT2B17 or UGT1A1 or UGT1A8 or UGT1A10

62. MAR07970, EC 1.1.1.270
   androsterone + H+ + NADPH + 1.5 O2 => 16alpha-hydroxydehydroepiandrosterone + 2 H2O + NADP+  (endoplasmic reticulum)
   Genes: HSD17B7

63. MAR07971, EC 5.3.3.1
   16alpha-hydroxydehydroepiandrosterone + H+ + NADH => 5alpha-androstane-3,17-dione + H2O + NAD+  (endoplasmic reticulum)
   Genes: HSD3B1 or HSD3B2 Closed in the default model.

64. MAR07972, EC 5.3.3.1
   16alpha-hydroxydehydroepiandrosterone + H+ + NADPH => 5alpha-androstane-3,17-dione + H2O + NADP+  (endoplasmic reticulum)
   Genes: HSD3B1 or HSD3B2 Closed in the default model.

65. MAR07973, EC 5.3.3.1
   17alpha-hydroxypregnenolone + NAD+ => 17alpha-hydroxyprogesterone + H+ + NADH  (cytosol)
   Genes: HSD3B1 or HSD3B2 Closed in the default model.

66. MAR01989, EC 1.14.15.4
   17alpha-hydroxyprogesterone + H+ + NADPH + O2 => 21-deoxycortisol + H2O + NADP+  (cytosol)
   Genes: CYP11B1 or CYP11B2 Closed in the default model.

67. MAR07974, EC 2.8.2.14
   5-alpha-dihydrotestosterone + PAPS => 5alpha-dihydrotestosterone-sulfate + H+ + PAP  (cytosol)
   Genes: SULT2A1 Closed in the default model.

68. MAR07978, EC 2.8.2.14
   PAPS + testosterone => H+ + PAP + testosterone sulfate  (cytosol)
   Genes: SULT2A1 Closed in the default model.

69. MAR07980, EC 2.4.1.17
   etiocholanolone + UDP-glucuronate => etiocholan-3alpha-ol-17-one 3-glucuronide + UDP  (endoplasmic reticulum)
   Genes: UGT1A1 or UGT1A8 or UGT1A10

70. MAR07987, EC 2.4.1.17
   5-alpha-dihydrotestosterone + UDP-glucuronate => 5alpha-dihydrotestosterone-glucuronide + UDP  (endoplasmic reticulum)
   Genes: UGT2B28 or UGT2B4 or UGT1A1 or UGT1A8 or UGT1A10 Closed in the default model.

71. UDP-Glucuronosyltransferase 1-10 Precursor, Microsomal (MAR01820), EC 2.4.1.17
   bilirubin + UDP-glucuronate <=> bilirubin-monoglucuronoside + UDP  (endoplasmic reticulum)
   Genes: UGT1A8
   Evidence: PMID 7945246

72. Hydroxylation of Androst-4-Ene-3, 17-Dione (MAR09937), EC 1.14.14.1
   4-androstene-3,17-dione + H+ + NADPH + O2 => H2O + NADP+ + 19-Hydroxyandrost-4-Ene-3,17-Dione  (cytosol)
   Genes: CYP2D6
   Evidence: PMID 21962087 Closed in the default model.

73. ESTR2r (MAR11369), EC 6.2.1.2
   16alpha-hydroxyestrone + H+ + NADH => estriol + NAD+  (endoplasmic reticulum)